SRR9205563.asm1 (Gibbons-Lab/2021_microbiome_course_data), a genome-scale metabolic model of an organism or community that the file does not name: subsystems with one or two reactions
The model file names no subsystems; reactions are grouped by the subsystem or pathway that their identifiers have in BiGG, VMH, KEGG or MetaCyc, so a group may be only a fragment of its pathway.

Alternate Carbon
- H+ + L-Lactaldehyde + Nicotinamide adenine dinucleotide phosphate - reduced <-> 1,3-Propanediol + Nicotinamide adenine dinucleotide phosphate in the cytosol. 1,3-propanediol dehydrogenase, encoded by k141_23_50.

Pantothenate and CoA biosynthesis
- 2-Dehydropantoate <-> 3-Methyl-2-oxobutanoate + Formaldehyde in the cytosol. 2-dehydropantoate formaldehyde-lyase (3-methyl-2-oxobutanoate-forming) (EC 2.1.2.11, 4.1.2.12), encoded by k141_72_110.
- Beta-Alanine + ATP + (R)-Pantoate -> AMP + H+ + (R)-Pantothenate + Diphosphate in the cytosol. Pantoate---beta-alanine ligase (EC 6.3.2.1), encoded by k141_57_152.

Ubiquinone and other terpenoid-quinone biosynthesis
- 2-Oxoglutarate + H+ + Isochorismate <-> 2-Succinyl-6-hydroxy-2,4-cyclohexadiene-1-carboxylate + CO2 + Pyruvate in the cytosol. 2 succinyl 6 hydroxy 2 4 cyclohexadiene 1 carboxylate synthase (EC 2.2.1.9, 2.5.1.64, 4.1.1.71, 4.1.3.-, 4.2.99.20), encoded by k141_119_21.
- All-trans-Heptaprenyl diphosphate + Isopentenyl diphosphate -> All-trans-Octaprenyl diphosphate + Diphosphate in the cytosol. R05611, encoded by k141_32_6.

Benzoate degradation
- Coenzyme A + 3-Oxoadipyl-CoA -> Acetyl-CoA + Succinyl-CoA in the cytosol. 3-oxoadipyl-CoA thiolase (EC 2.3.1.16, 2.3.1.174), no gene assigned.
- 4-Carboxymuconolactone + H+ -> 5-Oxo-4,5-dihydrofuran-2-acetate + CO2 in the cytosol. 4 carboxymuconolactone decarboxylase (EC 4.1.1.44), encoded by k141_69_38.

Alternate Carbon, Butanediol Metabolism
- R Acetoin + Coenzyme A + Nicotinamide adenine dinucleotide -> Acetaldehyde + Acetyl-CoA + H+ + Nicotinamide adenine dinucleotide - reduced in the cytosol. Acetoin dehydrogenase, encoded by k141_29_30 and k141_92_72.

aminophosphonate metabolism
- 2-Aminoethylphosphonate + Pyruvate -> Phosphonoacetaldehyde + L-Alanine + H+ in the cytosol. 2 aminoethylphosphonate pyruvate transaminase (EC 2.6.1.37), encoded by k141_10_6.
- Phosphonoacetaldehyde + H2O -> Acetaldehyde + Phosphate in the cytosol. Phosphonoacetaldehyde hydrolase (EC 3.11.1.1), encoded by k141_130_292.

Coenzymes and prosthetic groups
- 5-amino-1-(5-phospho-D-ribosyl)imidazole + H2O -> 4-Amino-5-hydroxymethyl-2-methylpyrimidine + Glycolaldehyde + 0.5 O2 + Phosphate in the cytosol. 4 amino 5 hydroxymethyl 2 methylpyrimidine synthetase, encoded by k141_72_161.
- Dethiobiotin + 2 Sulfur -> Biotin + Hydrogen sulfide in the cytosol. Biotin synthase (EC 2.8.1.6), encoded by k141_69_87.

Amino acid metabolism: Cysteine and Methionine metabolism
- O Acetyl L homoserine + Hydrogen sulfide -> Acetate + L-Homocysteine + H+ in the cytosol. O-aceytlhomoserine thiol lyase, encoded by k141_28_22.

Purine metabolism (De novo)
- 5-amino-1-(5-phospho-D-ribosyl)imidazole + ATP + CO2 + H2O -> 5-amino-1-(5-phospho-D-ribosyl)imidazole-4-carboxylate + ADP + 2 H+ + Phosphate in the cytosol. Phosphoribosylaminoimidazole carboxylase  ATP dependent, encoded by k141_41_3.
- ATP + Glycine + 5-Phospho-beta-D-ribosylamine <-> ADP + N1-(5-Phospho-D-ribosyl)glycinamide + H+ + Phosphate in the cytosol. Phosphoribosylamine---glycine ligase (EC 6.3.4.13), encoded by k141_42_4.

IMP Biosynthesis
- 5-amino-1-(5-phospho-D-ribosyl)imidazole + CO2 <-> 5-amino-1-(5-phospho-D-ribosyl)imidazole-4-carboxylate + H+ in the cytosol. Phosphoribosylaminoimidazole carboxylase (EC 4.1.1.21), encoded by k141_41_3 or (k141_41_3 and k141_72_104).

Glycerolipid metabolism
- D-Glyceraldehyde + H+ + Nicotinamide adenine dinucleotide phosphate - reduced <-> Glycerol + Nicotinamide adenine dinucleotide phosphate in the cytosol. Alcohol dehydrogenase  glycerol  NADP (EC 1.1.1.2, 1.1.1.21, 1.1.1.372, 1.1.1.72), encoded by k141_18_89 or k141_69_27.

beta-Alanine metabolism
- L-Carnosine + H2O -> Beta-Alanine + L-Histidine in the cytosol. Nalpha-(beta-alanyl)-L-histidine hydrolase IR, encoded by k141_14_12 or k141_9_41.
- Beta-Alanine + Pyruvate <-> L-Alanine + Malonate semialdehyde in the cytosol. B alanine pyruvate aminotransferase (EC 2.6.1.18), encoded by k141_69_87.

Alanine, aspartate and glutamate metabolism
- L-Aspartate + H+ -> L-Alanine + CO2 in the cytosol. Aspartate 4-decarboxylase (EC 4.1.1.12), encoded by k141_72_73.

Cell Envelope Biosynthesis, Cellulose Metabolism
- Cellobiose + H2O -> 2 D-Glucose in the periplasm. Beta glucosidase  periplasmic, encoded by k141_82_67.

ROS Detoxification
- 2 Hydrogen peroxide -> 2 H2O + O2 in the cytosol. Catalase (EC 1.11.1.21, 1.11.1.6), encoded by k141_130_11.
- 2 H+ + 2 Superoxide anion -> Hydrogen peroxide + O2 in the cytosol. Superoxide dismutase (EC 1.15.1.1), encoded by k141_72_156.

Other function
- Choline + Flavin adenine dinucleotide oxidized -> Betaine aldehyde + Flavin adenine dinucleotide reduced in the cytosol. Choline dehydrogenase  FAD dependent (EC 1.1.99.1), encoded by k141_18_89.

Alternate Carbon and Nitrogen source, D Amino acids Metabolism
- Flavin adenine dinucleotide oxidized + H2O + D-Methionine -> 2-keto-4-methylthiobutyrate + Flavin adenine dinucleotide reduced + Ammonium in the cytosol. D Amino acid dehydrogenase  D met, no gene assigned.

Pyrimidine Biosynthesis
- Nicotinamide adenine dinucleotide - reduced + Orotate + H+ -> (S)-Dihydroorotate + Nicotinamide adenine dinucleotide in the cytosol. Dihydoorotic acid dehydrogenase (EC 1.3.1.14), encoded by k141_59_124.

Alternate Carbon, Ascorbate and Aldarate Metabolism
- 2,5-diketo-D-gluconate + H+ + Nicotinamide adenine dinucleotide phosphate - reduced -> 2-Dehydro-D-gluconate + Nicotinamide adenine dinucleotide phosphate in the cytosol. 2 5 diketo D gluconate reductase, encoded by k141_69_27.

Pyrimidine catabolism
- 5,6-dihydrouracil + Nicotinamide adenine dinucleotide phosphate <-> H+ + Nicotinamide adenine dinucleotide phosphate - reduced + Uracil in the cytosol. Dihydrouracil dehydrogenase (NADP) (EC 1.3.1.2), encoded by k141_59_124 or (k141_57_150 and k141_59_124).

Methionine Salvage
- 2,3-diketo-5-methylthio-1-phosphopentane + H2O -> 1,2-Dihydroxy-5-(methylthio)pent-1-en-3-one + Phosphate in the cytosol. Enolase-phosphatase E1 (EC 3.1.3.77), no gene assigned.

Methane metabolism
- Formate + Nicotinamide adenine dinucleotide -> CO2 + Nicotinamide adenine dinucleotide - reduced in the cytosol. Formate dehydrogenase (EC 1.2.1.2), encoded by k141_48_125 or k141_61_140.

Phosphate and sulfur
- Flavin mononucleotide reduced C17H21N4O9P + O2 + Taurine -> Aminoacetaldehyde C2H5NO + FMN C17H19N4O9P + H2O + H+ + Sulfite in the cytosol. FMN dependent monooxygenase  taurine, no gene assigned.

Photosynthesis
- 2 Reduced ferredoxin + H+ + Nicotinamide adenine dinucleotide phosphate <-> 2 Oxidized ferredoxin + Nicotinamide adenine dinucleotide phosphate - reduced in the cytosol. Ferredoxin---NADP+ reductase (EC 1.18.1.2), encoded by k141_23_31.
- H+ + Nicotinamide adenine dinucleotide phosphate - reduced + 0.5 O2 -> H2O + Nicotinamide adenine dinucleotide phosphate in the cytosol. Mehler reaction (EC 1.6.3.2), encoded by k141_128_12.

Cholesterol metabolism
- Farnesyl diphosphate + Isopentenyl diphosphate -> Geranylgeranyl diphosphate + Diphosphate in the cytosol. Farnesyltranstransferase (EC 2.5.1.29), encoded by k141_121_26 or k141_130_225 or k141_32_6.

Lysine degradation
- Glutaryl-CoA mitochondria <-> Crotonoyl-CoA + CO2 + H+ in the cytosol. GCDH, no gene assigned.

Glucan Metabolism
- Beta-1,3/1,4-glucan (Barley, n=4, Glc beta1->3,4 Glc) + 3 H2O -> 4 D-Glucose in the cytosol. Glucan hydrolysis by beta-1,4- and beta-1,3 glucosidase, encoded by k141_35_25 or k141_61_170 or k141_97_66.
- Beta-1,3/1,4-glucan (Barley, n=6, Glc beta1->3,4 Glc) + 5 H2O -> 6 D-Glucose in the cytosol. Glucan hydrolysis by beta-1,4- and beta-1,3 glucosidase, encoded by k141_35_25 or k141_61_170 or k141_97_66.

Photorespiration/Glyoxylate Degredation
- Glyoxylate + H+ + Nicotinamide adenine dinucleotide - reduced + Ammonium -> Glycine + H2O + Nicotinamide adenine dinucleotide in the cytosol. Gylcine dehydrogenase (deamidating), encoded by k141_104_43.

Calvin cycle/Pentose phosphate pathway
- (R)-S-Lactoylglutathione <-> Reduced glutathione + Methylglyoxal in the cytosol. Glyoxalase I; Ni-dependent (EC 4.4.1.5), encoded by k141_104_69.

Glutathione metabolism
- 2 Reduced glutathione + Hydrogen peroxide -> Oxidized glutathione + 2 H2O in the cytosol. Glutathione peridoxase (EC 1.11.1.9), encoded by k141_87_14 or k141_97_53.

Hydrogen production
- H+ + Nicotinamide adenine dinucleotide phosphate - reduced <-> Hydrogen + Nicotinamide adenine dinucleotide phosphate in the cytosol. Bidirectional [NiFe] Hydrogenase (EC 1.12.1.3, 1.12.1.5), encoded by k141_61_140 and k141_61_142.

Nitrite metabolism
- 2 H+ + Hydroxylamine + Nicotinamide adenine dinucleotide - reduced <-> H2O + Nicotinamide adenine dinucleotide + Ammonium in the cytosol. Hydroxylamine reductase (EC 1.7.1.10, 1.7.99.1), encoded by k141_72_121.
- Nitrate + Reduced thioredoxin -> H2O + Nitrite + Oxidized thioredoxin in the cytosol. NTRARz, encoded by k141_97_53.

Teichoic acid biosynthesis
- All trans Hexaprenyl diphosphate + Isopentenyl diphosphate -> All-trans-Heptaprenyl diphosphate + Diphosphate in the cytosol. Trans-hexaprenyltranstransferase (EC 2.5.1.-), encoded by k141_32_6.

Tyrosine metabolism
- 2-Hydroxyhepta-2-4-dienedioate <-> 2-Oxohept-3-ene-1,7-dioate in the cytosol. 2-hydroxyhepta-2,4-diene-1,7-dioate isomerase, encoded by k141_71_71.
- 2-Oxohept-3-ene-1,7-dioate + H2O -> 2,4-Dihydroxyhept-2-enedioate in the cytosol. 2-oxo-hept-3-ene-1,7-dioate hydratase (EC 4.2.1.-), no gene assigned.

Sulfite metabolism
- Mercaptopyruvate + Sulfite -> Pyruvate + Thiosulfate in the cytosol. 3-Mercaptopyruvate:Cyanide Sulfurtransferase, no gene assigned.

Aromatic Compounds Degradation, Toluene Pathway
- 4-Hydroxy-2-oxohexanoic acid -> Propanal + Pyruvate in the cytosol. 4-hydroxy-2-oxopentanoate aldolase(p-xylene) (EC 4.1.2.n4, 4.1.3.39, 4.1.3.43), no gene assigned.

Citrate cycle (TCA cycle)
- Isocitrate + Nicotinamide adenine dinucleotide <-> 2-Oxoglutarate + CO2 + Nicotinamide adenine dinucleotide - reduced in the cytosol. Isocitrate dehydrogenase (NAD) (EC 1.1.1.286, 1.1.1.41), encoded by k141_130_237.

Fatty acid elongation
- Acetyl-CoA + 20 H+ + 7 Malonyl CoA + 14 Nicotinamide adenine dinucleotide phosphate - reduced -> 7 CO2 + 8 Coenzyme A + 6 H2O + Hexadecanoate (n-C16:0) + 14 Nicotinamide adenine dinucleotide phosphate in the cytosol. B-ketoacyl synthetase (palmitate, n-C16:0) (EC 2.3.1.41, 2.3.1.85), encoded by (k141_123_60 and k141_71_118) or (k141_123_60 and k141_18_93 and k141_59_440) or (k141_111_133 and k141_123_60 and k141_18_93 and k141_59_440 and k141_71_118).

Channel-type facilitator
- H+ [extracellular space] + Potassium [cytosol] -> H+ [cytosol] + Potassium [extracellular space]. Potassium transport out via proton antiport, encoded by k141_22_6.
- Zinc [extracellular space] -> Zinc [cytosol]. Cation Diffusion Facilitator (Cdf) Tcdb:2.A.4.2.3, encoded by k141_123_2 or k141_18_38 or k141_26_19.

L-alpha-aminoadipic acid (L-AAA) biosynthesis
- 2-Oxoglutarate + L-Lysine <-> L 2 Aminoadipate 6 semialdehyde + L-Glutamate in the cytosol. R00457, no gene assigned.

Laminarine Metabolism
- H2O + Laminaribiose -> 2 D-Glucose in the cytosol. Laminaribiase, encoded by k141_35_25 or k141_61_170.

Membrane Metabolism
- ATP + (R)-3-Hydroxybutanoate + 2 L-Lysine + 2 Nicotinamide adenine dinucleotide phosphate + 3.5 O2 + Octanoyl-CoA (n-C8:0CoA) + Salicylate + L-Serine -> ADP + Carboxymycobactin T (R=8 carbon, final carbon is carboxyl group) + CO2 + Coenzyme A + 5 H2O + 2 H+ + 2 Nicotinamide adenine dinucleotide phosphate - reduced + Phosphate in the cytosol. MCBTS3, encoded by k141_59_440.

Cofactor and Prosthetic Group Biosynthesis, Terpenoid backbone biosynthesis
- 2-C-methyl-D-erythritol 4-phosphate + CTP + H+ -> 4-(cytidine 5'-diphospho)-2-C-methyl-D-erythritol + Diphosphate in the cytosol. 2-C-methyl-D-erythritol 4-phosphate cytidylyltransferase, encoded by k141_71_33.

Cell Wall/Membrane/Envelope Metabolism
- H2O + 1D-myo-Inositol 1-phosphate -> Myo-Inositol + Phosphate in the cytosol. Myo-inositol 1-phosphatase, encoded by k141_66_13.
- Phosphoenolpyruvate + UDP-N-acetyl-D-glucosamine -> Phosphate + UDP-N-acetyl-3-O-(1-carboxyvinyl)-D-glucosamine in the cytosol. UDP-N-acetylglucosamine 1-carboxyvinyltransferase, encoded by k141_130_46.

Cofactor biosynthesis: Folate biosynthesis
- 2 H+ + 5,10-Methylenetetrahydrofolate + Nicotinamide adenine dinucleotide phosphate - reduced -> 5-Methyltetrahydrofolate + Nicotinamide adenine dinucleotide phosphate in the cytosol. 5, 10 methylenetetrahydrofolate reductase NADPH (EC 1.5.1.20), encoded by k141_61_85 or k141_98_4.

Respiratory chain
- 3 H+ [cytosol] + Menaquinone 6 [cytosol] + Nicotinamide adenine dinucleotide phosphate - reduced [cytosol] -> 2 H+ [extracellular space] + Menaquinol 6 [cytosol] + Nicotinamide adenine dinucleotide phosphate [cytosol]. NDH 1, encoded by k141_22_10 and k141_22_12 and k141_22_13 and k141_22_4 and k141_22_6 and k141_61_141.

Other
- H+ + Ammonia <-> Ammonium in the cytosol. Ammomnium proton dissociation, spontaneous (no gene).

Biomass and maintenance functions
- ATP + H2O -> ADP + H+ + Phosphate in the cytosol. Nucleoside-triphosphatase (ATP) (EC 3.6.1.15, 3.6.1.3, 3.6.1.5, 3.6.1.8, 3.6.3.1, 3.6.3.10, 3.6.3.11, 3.6.3.12, 3.6.3.14, 3.6.3.15, 3.6.3.16, 3.6.3.17, 3.6.3.18, 3.6.3.19, 3.6.3.2, 3.6.3.20, 3.6.3.21, 3.6.3.22, 3.6.3.23, 3.6.3.24, 3.6.3.25, 3.6.3.26, 3.6.3.27, 3.6.3.28, 3.6.3.29, 3.6.3.3, 3.6.3.30, 3.6.3.31, 3.6.3.32, 3.6.3.33, 3.6.3.34, 3.6.3.35, 3.6.3.36, 3.6.3.37, 3.6.3.38, 3.6.3.39, 3.6.3.4, 3.6.3.40, 3.6.3.41, 3.6.3.42, 3.6.3.43, 3.6.3.44, 3.6.3.46, 3.6.3.47, 3.6.3.48, 3.6.3.49, 3.6.3.5, 3.6.3.50, 3.6.3.51, 3.6.3.52, 3.6.3.53, 3.6.3.54, 3.6.3.6, 3.6.3.7, 3.6.3.8, 3.6.3.9, 3.6.4.1, 3.6.4.10, 3.6.4.11, 3.6.4.12, 3.6.4.13, 3.6.4.2, 3.6.4.3, 3.6.4.4, 3.6.4.5, 3.6.4.6, 3.6.4.7, 3.6.4.8, 3.6.4.9), encoded by k141_111_56 or k141_28_109.
- ATP + H2O -> ADP + H+ + Phosphate in the cytosol. ATP maintenance requirement (EC 3.6.1.15, 3.6.1.3, 3.6.1.5), no gene assigned.

Aromatic Acid Breakdown
- 5-Carboxy-2-oxohept-3-enedioate + H+ -> 2-Hydroxyhepta-2-4-dienedioate + CO2 in the cytosol. OPET decarboxylase, encoded by k141_71_71.

Gluconeogenesis
- H+ + Lipoamide + Pyruvate -> S-Acetyldihydrolipoamide + CO2 in the cytosol. Pyruvate dehydrogenase (lipoamide) (EC 1.2.4.1), encoded by k141_29_29.
- S-Acetyldihydrolipoamide + Coenzyme A <-> Acetyl-CoA + Dihydrolipoamide in the cytosol. Pyruvate dehydrogenase (dihydrolipoamide) reversible (EC 2.3.1.12, 2.3.1.168), encoded by k141_29_29.

Phenylalanine metabolism
- H2O + O2 + Phenethylamine -> Hydrogen peroxide + Ammonium + Phenylacetaldehyde in the cytosol. Phenethylamine oxidase (EC 1.4.3.21, 1.4.3.22, 1.4.3.4, 1.4.3.6), no gene assigned.

Aromatic Compounds Degradation, Phenylacetyl CoA Catabolom
- H2O + Phenethylamine + Pyrroloquinoline-quinone -> Ammonium + Phenylacetaldehyde + Reduced pyrroloquinoline-quinone in the periplasm. Phenethylamine pqq  oxidoreductase  deaminating, no gene assigned.

Inorganic polyphosphates metabolism
- 47 GDP + Polyphosphate 50 -> 47 GTP + Inorganic triphosphate in the cytosol. Polyphosphate utilization  GDP dependent, encoded by k141_49_63.
- 47 ATP + Inorganic triphosphate <-> 47 ADP + Polyphosphate 50 in the cytosol. Polyphosphate kinase  PolyP synthesis, encoded by k141_49_63.

CoA Biosynthesis
- D-4'-Phosphopantothenate + ATP + L-Cysteine -> N-((R)-4-Phosphopantothenoyl)-L-cysteine + AMP + H+ + Diphosphate in the cytosol. 4'-Phosphopantothenate:L-cysteine ligase (EC 6.3.2.5), encoded by k141_69_6.

Translation
- Alpha-D-Ribose 5-phosphate + Uracil -> H2O + Pseudouridine 5 phosphate in the cytosol. Pseudouridylate synthase, encoded by k141_121_40.

Vitamin B6 metabolism
- O2 + Pyridoxine -> Hydrogen peroxide + Pyridoxal in the cytosol. Pyridoxine oxidase (EC 1.1.3.12, 1.4.3.5), encoded by k141_104_66.

Pyridoxine Metabolism
- 2 Hydrogen peroxide + Pyridoxamine -> 2 H2O + Ammonium + 0.5 O2 + Pyridoxal in the cytosol. Pyridoxal oxidase (EC 1.4.3.5), encoded by k141_104_66.

Raffinose Metabolism
- H2O + Raffinose -> D-Fructose + Melibiose in the cytosol. Raffinose hydrolyzing enzyme (EC 3.2.1.26), encoded by k141_20_5 or k141_85_5.

Glycogen and sucrose metabolism
- D-Fructose 6-phosphate + UDPglucose -> H+ + Sucrose 6-phosphate + UDP in the cytosol. Sucrose phosphate synthase (EC 2.4.1.14), encoded by k141_48_95.

FUM transport
- Fumarate [extracellular space] + Succinate [cytosol] <-> Fumarate [cytosol] + Succinate [extracellular space]. Succinate:fumarate antiporter, encoded by k141_73_7.

Thiamin Biosynthesis
- L-Cysteine + 1-deoxy-D-xylulose + L-Tyrosine -> 4-Hydroxy-benzyl alcohol + 4-Methyl-5-(2-hydroxyethyl)-thiazole + CO2 + H2O + 2 H+ + Ammonium + Pyruvate in the cytosol. THZSN, encoded by k141_72_163.

Tryptophan metabolism
- 2-Oxoglutarate + L-Tryptophan <-> L-Glutamate + Indolepyruvate in the cytosol. Tryptophan transaminase (EC 2.6.1.27), encoded by k141_123_42 or k141_69_122 or k141_71_21 or k141_72_73 or k141_74_11.

Aminosugar metabolism
- H2O + UDP-N-acetyl-D-glucosamine <-> N-Acetyl-D-mannosamine + H+ + UDP in the cytosol. UDP-N-acetyl-D-glucosamine 2-epimerase (Hydrolysis) (EC 3.2.1.183, 5.1.3.14, 5.1.3.7), encoded by k141_130_104 or k141_27_6 or k141_48_173 or k141_48_71 or k141_86_20.
- UDP-N-acetyl-D-glucosamine <-> UDP-N-acetyl-D-galactosamine in the cytosol. UDP-N-acetylglucosamine 4-epimerase (EC 5.1.3.2, 5.1.3.7), encoded by k141_48_173 or k141_65_66.